Generated by homology with MetaCyc database (JunGeng/Microbiota-D3): dTDP-3-acetamido-3,6-dideoxy-alpha-D-glucose biosynthesis
Organism: Lachnospiraceae bacterium
3 reactions and 4 genes.

1. glucose-1-phosphate thymidylyltransferase;dTDP-glucose pyrophosphorylase, EC 2.7.7.24
   alpha-D-glucopyranose 1-phosphate + H+ + dTTP → dTDP-alpha-D-glucose + diphosphate  (system)
   Genes: WP_009251244.1 or WP_009252426.1

2. dTDP-glucose 4,6-dehydratase;dTDP-D-glucose 4,6-dehydratase;dTDP-glucose-4,6-dehydratase, EC 4.2.1.46
   dTDP-alpha-D-glucose → dTDP-4-dehydro-6-deoxy-alpha-D-glucopyranose + H2O  (system)
   Genes: WP_009251245.1

3. dTDP-3-amino-3,6-dideoxy-alpha-D-glucopyranose transaminase, EC 2.6.1.89
   2-oxoglutarate + dTDP-3-amino-3,6-dideoxy-alpha-D-glucopyranose ⇌ dTDP-3-dehydro-6-deoxy-alpha-D-glucopyranose + L-glutamate  (system)
   Genes: WP_009251289.1